One subsystem of 352 (emmaatlls/git_repository_emma), a genome-scale metabolic model of an organism or community that the file does not name: 12 reactions and 11 genes.
The model file names no subsystems; reactions are grouped by the subsystem or pathway that their identifiers have in BiGG, VMH, KEGG or MetaCyc, so a group may be only a fragment of its pathway.

- Sedoheptulose 1,7-bisphosphate ⇌ Dihydroxyacetone phosphate + D-Erythrose 4-phosphate in the cytosol. Sedoheptulose 1,7-bisphosphate D-glyceraldehyde-3-phosphate-lyase (EC 4.1.2.13), encoded by HDIOOA_03327. Rhea 30167, 30168; KEGG R01829; MetaNetX MNXR99461.
- Glyceraldehyde 3-phosphate + Sedoheptulose 7-phosphate ⇌ D-Erythrose 4-phosphate + D-Fructose 6-phosphate in the cytosol. Transaldolase (EC 2.2.1.2), encoded by HDIOOA_02043 or HDIOOA_02052. Rhea 17053, 17054; KEGG R01827; MetaNetX MNXR104715.
- D-Erythrose 4-phosphate + D-Xylulose 5-phosphate ⇌ D-Fructose 6-phosphate + Glyceraldehyde 3-phosphate in the cytosol. Transketolase (EC 2.2.1.1), encoded by HDIOOA_03210. Rhea 27626, 27627; KEGG R01830; MetaNetX MNXR104869.
- Alpha-D-Ribose 5-phosphate + D-Xylulose 5-phosphate ⇌ Glyceraldehyde 3-phosphate + Sedoheptulose 7-phosphate in the cytosol. Transketolase (EC 2.2.1.1), encoded by HDIOOA_03210. MetaNetX MNXR104868.
- D-Glucose 6-phosphate + NADP+ ⇌ 6-phospho-D-glucono-1,5-lactone + H+ + NADPH in the cytosol. Glucose 6-phosphate dehydrogenase (EC 1.1.1.363, 1.1.1.49), encoded by HDIOOA_02053. Rhea 15841, 15842; KEGG R00835; MetaNetX MNXR99907.
- 6-phospho-D-glucono-1,5-lactone + H2O → 6-Phospho-D-gluconate + H+ in the cytosol. 6-phosphogluconolactonase (EC 3.1.1.31), encoded by HDIOOA_01023. Rhea 12556, 12557; KEGG R02035; MetaNetX MNXR102539.
- 6-Phospho-D-gluconate → 2-Dehydro-3-deoxy-D-gluconate 6-phosphate + H2O in the cytosol. 6-phosphogluconate dehydratase (EC 4.2.1.12), encoded by HDIOOA_01486. Rhea 17277, 17278; KEGG R02036; MetaNetX MNXR97898.
- 2-Dehydro-3-deoxy-D-gluconate 6-phosphate → Glyceraldehyde 3-phosphate + Pyruvate in the cytosol. 2-dehydro-3-deoxy-phosphogluconate aldolase (EC 4.1.2.14, 4.1.2.55), encoded by HDIOOA_01485. Rhea 17089, 17090; KEGG R05605; MetaNetX MNXR97897.
- D-Glucose 6-phosphate ⇌ Beta D glucose 6 phosphate in the cytosol. Glucose 6 phosphate isomerase (EC 5.1.3.15, 5.3.1.9), encoded by HDIOOA_02051. MetaNetX MNXR99909.
- Beta D glucose 6 phosphate + NADP+ → 6-phospho-D-glucono-1,5-lactone + H+ + NADPH in the cytosol. Beta-D-Glucose-6-phosphate NADP+ 1-oxoreductase (EC 1.1.1.363, 1.1.1.49), encoded by HDIOOA_02053. KEGG R02736; MetaNetX MNXR99903.
- Alpha-D-Ribose 5-phosphate ⇌ D-Ribulose 5-phosphate in the cytosol. Ribose-5-phosphate isomerase (EC 5.3.1.6), encoded by HDIOOA_00886. MetaNetX MNXR104084.
- D-Ribulose 5-phosphate ⇌ D-Xylulose 5-phosphate in the cytosol. Ribulose 5-phosphate 3-epimerase (EC 5.1.3.1), encoded by HDIOOA_02665. Rhea 13677, 13678; KEGG R01529; MetaNetX MNXR104083.

Subsystem: Pentose phosphate pathway